One subsystem of AGORA2 Escherichia coli FDA504, a genome-scale metabolic model of Escherichia coli FDA504, version 2.01: 45 reactions and 72 genes.

- 1-Pyrroline-4-hydroxy-2-carboxylate + H2O + H+ ⇌ 2,5-Dioxopentanoate + Ammonium in the cytosol. 1-Pyrroline-4-hydroxy-2-carboxylate aminohydrolase (decyclizing) (EC 3.5.4.22), encoded by BC21_RS21160. MetaNetX MNXR93752.
- 5-Deoxyadenosine + H2O → 5-deoxyribose + Adenine in the cytosol. 5-deoxyadenosine nuclosidase, no gene assigned.
- trans-Aconitate + S-Adenosyl-L-methionine → E-3-carboxy-2-pentenedioate 6-methyl ester + S-Adenosyl-L-homocysteine in the cytosol. Trans-aconitate methyltransferase (EC 2.1.1.144), encoded by WP_001286577.1 or BC21_RS14205. MetaNetX MNXR441.
- S-Adenosyl-L-methionine + [Myeline basic protein] L-arginine ⇌ S-Adenosyl-L-homocysteine + H+ + [Myeline basic protein] N(omega)-methyl-L-arginine in the cytosol. S-Adenosyl-L-methionine:[myelin-basic-protein]-arginine N-omega methyltransferase, encoded by WP_000096047.1.
- N(2)-acetyl-L-ornithine + 2-Oxoglutarate ⇌ 2-acetamido-5-oxopentanoate + L-glutamate in the cytosol. acetylornithine transaminase (EC 2.6.1.11), encoded by 1005470.3.5017_7.peg. MetaNetX MNXR30610.
- ATP + L-glutamate → ADP + L-Glutamate 5-phosphate in the cytosol. glutamate 5-kinase (EC 2.7.2.11), encoded by 1005470.3.485.peg. MetaNetX MNXR32778.
- L-Glutamate 5-phosphate + H+ + NADPH ⇌ L-Glutamate 5-semialdehyde + NADP+ + phosphate in the cytosol. Glutamate-5-semialdehyde dehydrogenase, reversible (EC 1.2.1.41), encoded by BC21_RS22015. MetaNetX MNXR2454.
- N(2)-acetyl-L-ornithine + L-glutamate ⇌ N-acetyl-L-glutamate(2-) + Ornithine in the cytosol. ornithine transacetylase (EC 2.3.1.35), encoded by 1005470.3.5016.peg. MetaNetX MNXR32051.
- N-acetyl-L-glutamate(2-) + ATP → N-acetyl-L-gamma-glutamyl phosphate(3-) + ADP in the cytosol. acetylglutamate kinase (EC 2.7.2.8), encoded by (WP_001295507.1 or BC21_RS01510) or (WP_001295507.1 or BC21_RS01510). MetaNetX MNXR382.
- 4-Aminobutanoate + L-arginine ⇌ 4-Guanidinobutanoate + Ornithine in the cytosol. L-Arginine:glycine amidinotransferase, encoded by BC21_RS23265 or BC21_RS18990 or BC21_RS01565.
- 4-Guanidinobutanoate + H2O ⇌ 4-Aminobutanoate + Urea in the cytosol. 4-Guanidinobutanoate amidinohydrolase, encoded by BC21_RS21525 or WP_001301830.1.
- H2O + 2 H+ + Urea → CO2 + 2 Ammonium in the cytosol. urease (EC 3.5.1.5), encoded by (BC21_RS17450 and BC21_RS17455 and BC21_RS0125375) or (BC21_RS17460 and (BC21_RS17440 or WP_001142971.1) and (BC21_RS17445 or WP_000966485.1) and (WP_001021389.1 or BC21_RS17435)). MetaNetX MNXR84402.
- S-Adenosyl-L-methionine + H+ → S-Adenosylmethioninamine + CO2 in the cytosol. Adenosylmethionine Decarboxylase (EC 4.1.1.50), encoded by BC21_RS22735. Rhea 15984; KEGG R00178; MetaNetX MNXR95455.
- Allophanate + H2O + 3 H+ → 2 CO2 + 2 Ammonium in the cytosol. allophanate hydrolase (EC 3.5.1.54), encoded by BC21_RS19830 and BC21_RS19825. MetaNetX MNXR81667.
- 4-Guanidinobutanamide + H2O → 4-Guanidinobutanoate + Ammonium in the cytosol. amidase (EC 3.5.1.4), encoded by BC21_RS22130. MetaNetX MNXR81677.
- H2O + 2-Phenylacetamide → Ammonium + phenylacetate in the cytosol. amidase (EC 3.5.1.4), encoded by BC21_RS22130. MetaNetX MNXR81678.
- Acetamide + H2O → Acetate + Ammonium in the cytosol. amidase (EC 3.5.1.4), encoded by BC21_RS22130. MetaNetX MNXR81680.
- Acrylamide + H2O → acrylate + Ammonium in the cytosol. amidase (EC 3.5.1.4), encoded by BC21_RS22130. MetaNetX MNXR81681.
- L-arginine + H+ → agmatinium(2+) + CO2 in the cytosol. arginine decarboxylase (EC 4.1.1.19), encoded by BC21_RS00710 or BC21_RS06565 or (WP_001295380.1 or WP_000978640.1). MetaNetX MNXR778.
- agmatinium(2+) + H2O → Putrescine + Urea in the cytosol. agmatinase (EC 3.5.3.11), encoded by WP_000105566.1 or BC21_RS06575. MetaNetX MNXR558.
- Putrescine + Spermidine ⇌ trimethylenediaminium + Homospermidine in the cytosol. Spermidine:putrescine 4-aminobutyltransferase, encoded by BC21_RS01605 or WP_001301705.1.
- 2 Putrescine ⇌ Homospermidine + Ammonium in the cytosol. Putrescine:putrescine 4-aminobutyltransferase (ammonia-forming), encoded by BC21_RS01605 or WP_001301705.1.
- 2-Oxoglutarate + Putrescine → 4-Aminobutanal + L-glutamate in the cytosol. Putrescine Transaminase (EC 2.6.1.29), encoded by WP_001303670.1 or BC21_RS05935. MetaNetX MNXR32288.
- L-arginine ⇌ D-arginine in the cytosol. Arginine racemase, encoded by BC21_RS09315 or BC21_RS02080.
- L-arginine + Succinyl-CoA → CoA + H+ + N2-Succinyl-L-arginine in the cytosol. Arginine succinyltransferase (EC 2.3.1.109), encoded by BC21_RS12830 or WP_000989419.1. MetaNetX MNXR879.
- 2 H2O + 2 H+ + N2-Succinyl-L-arginine → CO2 + 2 Ammonium + N2-Succinyl-L-ornithine in the cytosol. Succinylarginine dihydrolase (EC 2.6.1.69), encoded by WP_000995025.1 or BC21_RS12840. MetaNetX MNXR84149.
- 2-Oxoglutarate + N2-Succinyl-L-ornithine → L-glutamate + N2-Succinyl-L-glutamate 5-semialdehyde in the cytosol. Succinylornithine transaminase (EC 2.6.1.81), encoded by BC21_RS12825. MetaNetX MNXR32423.
- H2O + NAD+ + N2-Succinyl-L-glutamate 5-semialdehyde → 2 H+ + NADH + N2-Succinyl-L-glutamate in the cytosol. Succinylglutamic semialdehyde dehydrogenase (EC 1.2.1.71), encoded by BC21_RS12835. MetaNetX MNXR4831.
- H2O + N2-Succinyl-L-glutamate → L-glutamate + Succinate in the cytosol. Succinylglutamate desuccinylase (EC 3.5.1.96), encoded by (BC21_RS12845 or WP_000368529.1) or (BC21_RS12845 or WP_000368529.1). MetaNetX MNXR32394.
- ATP + CO2 + Ammonium → ADP + Carbamoyl phosphate + 2 H+ in the cytosol. Carbamate kinase, encoded by BC21_RS21615 or BC21_RS20595 or WP_000855395.1 or WP_000038002.1 or WP_000661633.1.
- N(2)-acetyl-L-ornithine + Carbamoyl phosphate → N-Acetyl-L-citrulline + phosphate in the cytosol. N-acetylornithine carbamoyltransferase (EC 2.1.3.9), encoded by WP_000087269.1 or BC21_RS06585 or BC21_RS08805 or WP_000098609.1. MetaNetX MNXR8742.
- creatinine + H2O + H+ ⇌ N-Methylhydantoin + Ammonium in the cytosol. Creatinine iminohydrolase, encoded by WP_001176295.1 or BC21_RS15220.
- 2-Oxoglutarate + erythro-4-hydroxy-L-glutamate(1-) → 4-hydroxy-2-oxoglutarate(2-) + L-glutamate in the cytosol. L-Erythro-4-Hydroxyglutamate:2-Oxoglutarate Aminotransferase (EC 2.6.1.1), encoded by BC21_RS18465. MetaNetX MNXR33771.
- 4-hydroxy-2-oxoglutarate(2-) ⇌ glyoxylate + Pyruvate in the cytosol. 2-dehydro-3-deoxy-phosphogluconate aldolase (EC 4.1.2.14), encoded by (BC21_RS12335 and BC21_RS12335) or BC21_RS12335. MetaNetX MNXR1487.
- gamma-glutamyl-gamma-butyraldehyde + H2O + NADP+ ⇌ gamma-glutamyl-gamma aminobutyric acid + 2 H+ + NADPH in the cytosol. gamma-glutamyl-gamma aminobutyric acid dehydrogenase (EC 1.2.1.-), encoded by BC21_RS15080 or (WP_000799956.1 or BC21_RS04365). MetaNetX MNXR2598.
- gamma-glutamyl-gamma-butyraldehyde + H2O + NAD+ ⇌ gamma-glutamyl-gamma aminobutyric acid + 2 H+ + NADH in the cytosol. Gamma-glutamyl-gamma aminobutyric acid dehydrogenase, NAD (EC 1.2.1.-), encoded by BC21_RS15080 or (BC21_RS04365 or WP_000799956.1). MetaNetX MNXR85589.
- 5-Methylthioadenosine + H2O → 5-Methylthio-D-ribose + Adenine in the cytosol. methylthioadenosine nucleosidase (EC 3.2.2.16), encoded by BC21_RS22545 and BC21_RS22545. MetaNetX MNXR3638.
- NADP+ + L-proline ⇌ 1-Pyrroline-5-carboxylate + 2 H+ + NADPH in the cytosol. L-ProlineNADP+ 5-oxidoreductase (EC 1.5.1.2), encoded by BC21_RS21300 or WP_001301911.1. MetaNetX MNXR7299.
- NAD+ + L-proline → 1-Pyrroline-5-carboxylate + 2 H+ + NADH in the cytosol. L-ProlineNAD+ 5-Oxidoreductase (EC 1.5.1.2, 1.5.99.8), encoded by WP_001301911.1 or BC21_RS21300. Rhea 14108; KEGG R01248; MetaNetX MNXR102303.
- FAD + L-proline → 1-Pyrroline-5-carboxylate + FADH2 + H+ in the cytosol. Proline Dehydrogenase (EC 1.5.-.-, 1.5.99.8), encoded by BC21_RS17710. KEGG R10507; MetaNetX MNXR103187.
- trans-4-hydroxy-L-proline + FAD ⇌ L-1-Pyrroline-3-hydroxy-5-carboxylate + FADH2 + H+ in the cytosol. Proline dehydrogenase (trans-4-Hydroxy-L-proline) (EC 1.5.99.8), encoded by BC21_RS17710. MetaNetX MNXR85051.
- Glutathionylspermidine + H2O → Reduced glutathione + Spermidine in the cytosol. Glutathionylspermidine amidase (EC 3.5.1.78), encoded by BC21_RS06325. MetaNetX MNXR2822.
- ATP + Reduced glutathione + Spermidine → ADP + Glutathionylspermidine + H+ + phosphate in the cytosol. Glutathionylspermidine synthetase (EC 6.3.1.8), encoded by BC21_RS06325. MetaNetX MNXR2823.
- Acetyl-CoA + Spermidine → N(1)-acetylspermidinium(2+) + CoA + H+ in the cytosol. Spermidine acetyltransferase (EC 2.3.1.57), encoded by WP_001138581.1 or BC21_RS13625. MetaNetX MNXR104491.
- Acetyl-CoA + Spermidine → CoA + H+ + N(8)-acetylspermidinium(2+) in the cytosol. Spermidine acetyltransferase (N8) (EC 2.3.1.57, 2.6.1.29), encoded by BC21_RS13625 or WP_001138581.1. MetaNetX MNXR104492.

Subsystem: Arginine and proline metabolism